iZ_1308 (pascalaldo/bigg_models_data): Nucleotide Salvage Pathway
Organism: an organism or community that the file does not name
141 reactions and 79 genes.
The model file names no subsystems; reactions are grouped by the subsystem or pathway that their identifiers have in BiGG, VMH, KEGG or MetaCyc, so a group may be only a fragment of its pathway.

1. 2',3'-cyclic-nucleotide phosphodiesterase (UMP) (periplasm), EC 3.1.4.16
   2',3'-Cyclic UMP + H2O => 3'-UMP + H+  (periplasm)
   Genes: Z5824

2. 3'-nucleotidase (UMP) (periplasm), EC 3.1.3.6
   3'-UMP + H2O => Phosphate + Uridine  (periplasm)
   Genes: Z5824

3. 2',3'-cyclic-nucleotide phosphodiesterase (CMP) (periplasm), EC 3.1.4.16
   2',3'-Cyclic CMP + H2O => 3'-cmp + H+  (periplasm)
   Genes: Z5824

4. 3'-nucleotidase (CMP) (periplasm), EC 3.1.3.6
   3'-cmp + H2O => Cytidine + Phosphate  (periplasm)
   Genes: Z5824

5. 2',3'-cyclic-nucleotide phosphodiesterase (AMP) (periplasm), EC 3.1.4.16
   2',3'-Cyclic AMP + H2O => 3'-AMP + H+  (periplasm)
   Genes: Z5824

6. 3'-nucleotidase (AMP) (periplasm), EC 3.1.3.6
   3'-AMP + H2O => Adenosine + Phosphate  (periplasm)
   Genes: Z5824

7. 2',3'-cyclic-nucleotide phosphodiesterase (GMP) (periplasm), EC 3.1.4.16
   2',3'-Cyclic GMP + H2O => 3'-GMP + H+  (periplasm)
   Genes: Z5824

8. 3'-nucleotidase (GMP) (periplasm), EC 3.1.3.6
   3'-GMP + H2O => Guanosine + Phosphate  (periplasm)
   Genes: Z5824

9. adenylate kinase, EC 2.7.4.3
   AMP + ATP <=> 2 ADP  (cytosol)
   Genes: Z0591

10. adentylate kinase (GTP), EC 2.7.4.10, 2.7.4.4
   AMP + GTP <=> ADP + GDP  (cytosol)
   Genes: Z0591

11. adenylate cyclase, EC 4.6.1.1
   ATP => cAMP + Diphosphate  (cytosol)
   Genes: Z5322

12. 3',5'-cyclic-nucleotide phosphodiesterase, EC 3.1.4.17, 3.1.4.53
   cAMP + H2O => AMP + H+  (cytosol)
   Genes: Z2221m

13. ADPribose diphosphatase, EC 3.6.1.13
   ADPribose + H2O => AMP + 2 H+ + alpha-D-Ribose 5-phosphate  (cytosol)
   Genes: Z4751 or Z4391

14. AMP nucleosidase, EC 3.2.2.4
   AMP + H2O => Adenine + alpha-D-Ribose 5-phosphate  (cytosol)
   Genes: Z3139

15. adenine deaminase, EC 3.5.4.2
   Adenine + H2O + H+ => Hypoxanthine + Ammonium  (cytosol)
   Genes: Z5155

16. hypoxanthine dehydrogenase, EC 1.17.1.4
   H2O + Hypoxanthine + NAD+ => H+ + NADH + Xanthine  (cytosol)
   Genes: Z4205 and Z4206 and Z4207

17. xanthine dehydrogenase, EC 1.17.1.4
   H2O + NAD+ + Xanthine => H+ + NADH + Urate  (cytosol)
   Genes: Z4205 and Z4206 and Z4207

18. xanthine phosphoribosyltransferase, EC 2.4.2.22, 2.4.2.8
   5-Phospho-alpha-D-ribose 1-diphosphate + Xanthine => Diphosphate + Xanthosine 5'-phosphate  (cytosol)
   Genes: Z0299

19. 5'-nucleotidase (XMP), EC 3.1.3.5
   H2O + Xanthosine 5'-phosphate => Phosphate + Xanthosine  (cytosol)
   Genes: Z4052

20. Xanthosine hydrolase, EC 3.2.2.1
   H2O + Xanthosine => D-Ribose + Xanthine  (cytosol)
   Genes: Z0035

21. purine nucleoside phosphorylase Xanthosine, EC 2.4.2.-, 2.4.2.1
   Phosphate + Xanthosine <=> alpha-D-Ribose 1-phosphate + Xanthine  (cytosol)
   Genes: xapA

22. purine-nucleoside phosphorylase (Adenosine), EC 2.4.2.1
   Adenosine + Phosphate <=> Adenine + alpha-D-Ribose 1-phosphate  (cytosol)
   Genes: Z5986

23. adenine phosphoribosyltransferase, EC 2.4.2.7, 2.4.2.8
   Adenine + 5-Phospho-alpha-D-ribose 1-diphosphate => AMP + Diphosphate  (cytosol)
   Genes: Z0586

24. purine-nucleoside phosphorylase (Deoxyadenosine), EC 2.4.2.1
   Deoxyadenosine + Phosphate <=> 2-Deoxy-D-ribose 1-phosphate + Adenine  (cytosol)
   Genes: Z5986

25. deoxyuridine phosphorylase, EC 2.4.2.1, 2.4.2.2, 2.4.2.3
   Deoxyuridine + Phosphate <=> 2-Deoxy-D-ribose 1-phosphate + Uracil  (cytosol)
   Genes: Z5984 or Z5986

26. purine-nucleoside phosphorylase (Deoxyguanosine), EC 2.4.2.1, 2.4.2.4
   Deoxyguanosine + Phosphate <=> 2-Deoxy-D-ribose 1-phosphate + Guanine  (cytosol)
   Genes: Z5986

27. purine-nucleoside phosphorylase (Deoxyinosine), EC 2.4.2.1, 2.4.2.4
   Deoxyinosine + Phosphate <=> 2-Deoxy-D-ribose 1-phosphate + Hypoxanthine  (cytosol)
   Genes: Z5986

28. thymidine phosphorylase, EC 2.4.2.2, 2.4.2.4
   Phosphate + Thymidine <=> 2-Deoxy-D-ribose 1-phosphate + Thymine  (cytosol)
   Genes: Z5984

29. hypoxanthine phosphoribosyltransferase (Hypoxanthine), EC 2.4.2.8
   Hypoxanthine + 5-Phospho-alpha-D-ribose 1-diphosphate => IMP + Diphosphate  (cytosol)
   Genes: Z0299 or Z0136

30. 5'-nucleotidase (IMP), EC 3.1.3.5, 3.1.3.99
   H2O + IMP => Inosine + Phosphate  (cytosol)
   Genes: Z4052

31. Inosine hydrolase, EC 3.2.2.1, 3.2.2.2, 3.2.2.8
   H2O + Inosine => Hypoxanthine + D-Ribose  (cytosol)
   Genes: Z0035

32. purine-nucleoside phosphorylase (Inosine), EC 2.4.2.1, 2.4.2.15
   Inosine + Phosphate <=> Hypoxanthine + alpha-D-Ribose 1-phosphate  (cytosol)
   Genes: Z5986

33. purine-nucleoside phosphorylase (Guanosine), EC 2.4.2.1, 2.4.2.15
   Guanosine + Phosphate <=> Guanine + alpha-D-Ribose 1-phosphate  (cytosol)
   Genes: Z5986

34. guanine deaminase, EC 3.5.4.3
   Guanine + H2O + H+ => Ammonium + Xanthine  (cytosol)
   Genes: Z4222

35. guanine phosphoribosyltransferase, EC 2.4.2.22, 2.4.2.7, 2.4.2.8
   Guanine + 5-Phospho-alpha-D-ribose 1-diphosphate => GMP + Diphosphate  (cytosol)
   Genes: Z0299 or Z0136

36. guanylate kinase (GMP:ATP), EC 2.7.4.8
   ATP + GMP <=> ADP + GDP  (cytosol)
   Genes: Z5074

37. 5'-nucleotidase (GMP), EC 3.1.3.5
   GMP + H2O => Guanosine + Phosphate  (cytosol)
   Genes: Z4052

38. guanosine kinase, EC 2.7.1.73
   ATP + Guanosine => ADP + GMP + H+  (cytosol)
   Genes: Z0596

39. pyrimidine-nucleoside phosphorylase (uracil), EC 2.4.2.2, 2.4.2.3
   Phosphate + Uridine <=> alpha-D-Ribose 1-phosphate + Uracil  (cytosol)
   Genes: Z5353

40. dihydrouracil dehydrogenase (NAD), EC 1.3.1.1
   5,6-dihydrouracil + NAD+ <=> H+ + NADH + Uracil  (cytosol)
   Genes: Z3402 and Z3401

41. pyrimidine oxygenase
   H+ + NADH + O2 + Uracil => NAD+ + Ureidoacrylate peracid  (cytosol)
   Genes: Z1511 and Z1506

42. peroxyureidoacrylate hydrolase, EC 3.5.1.110
   H2O + Ureidoacrylate peracid => Carbamate + H+ + Peroxyaminoacrylate  (cytosol)
   Genes: Z1510

43. carbamate deaminase, EC 3.5.1.110, 4.2.1.104
   Carbamate + 2 H+ => CO2 + Ammonium  (cytosol)
   Genes: none (spontaneous)

44. peroxyaminoacrylate reductase
   NADH + Peroxyaminoacrylate => 3-Aminoacrylate + H2O + NAD+  (cytosol)
   Genes: Z1509

45. 3-aminoacrylate hydrolase, EC 3.5.1.-
   3-Aminoacrylate + H2O + H+ => Malonate semialdehyde + Ammonium  (cytosol)
   Genes: Z1508

46. malonic semialdehyde reductase, EC 1.1.1.-, 1.1.1.298
   H+ + Malonate semialdehyde + NADPH => 3-Hydroxypropanoate + NADP+  (cytosol)
   Genes: Z1507 or Z2158

47. uracil phosphoribosyltransferase, EC 2.4.2.9
   5-Phospho-alpha-D-ribose 1-diphosphate + Uracil => Diphosphate + UMP  (cytosol)
   Genes: Z3761

48. 5'-nucleotidase (UMP), EC 3.1.3.5
   H2O + UMP => Phosphate + Uridine  (cytosol)
   Genes: Z4052 or Z5975

49. uridine kinase (GTP:Uridine), EC 2.7.1.48
   GTP + Uridine => GDP + H+ + UMP  (cytosol)
   Genes: Z3234

50. UMP kinase, EC 2.7.4.14, 2.7.4.22, 2.7.4.4
   ATP + UMP <=> ADP + UDP  (cytosol)
   Genes: Z1256 or Z0182

51. insosine kinase, EC 2.7.1.73
   ATP + Inosine => ADP + H+ + IMP  (cytosol)
   Genes: Z0596

52. Ap4A synthetase, EC 2.7.7
   2 ATP + H+ => P1,P4-Bis(5'-adenosyl) tetraphosphate + Diphosphate  (cytosol)
   Genes: Z4228

53. Ap4A hydrolase, EC 3.6.1.41
   P1,P4-Bis(5'-adenosyl) tetraphosphate + H2O => 2 ADP + 2 H+  (cytosol)
   Genes: Z0058

54. Ap5A hydrolase, EC 3.6.1.61
   P1,P5-Bis(5'-adenosyl) pentaphosphate + H2O => ADP + ATP + 2 H+  (cytosol)
   Genes: Z0058

55. ATP amine hydrolysis (spontaneous), EC 3.5.4.17, 3.5.4.18
   ATP + H2O + H+ => ITP + Ammonium  (cytosol)
   Genes: none (spontaneous)

56. adentylate kinase (ITP)
   AMP + ITP <=> ADP + IDP  (cytosol)
   Genes: Z0591

57. nucleoside-triphosphatase (ITP), EC 3.6.1, 3.6.1.5
   H2O + ITP => H+ + IDP + Phosphate  (cytosol)
   Genes: Z5767 or Z5996

58. Nucleoside triphosphate pyrophosphorylase (itp), EC 3.6.1.-, 3.6.1.8, 3.6.1.9
   H2O + ITP => H+ + IMP + Diphosphate  (cytosol)
   Genes: Z4299

59. CMP nucleosidase, EC 3.2.2.10
   CMP + H2O => Cytosine + alpha-D-Ribose 5-phosphate  (cytosol)

60. Cytosine deaminase, EC 3.5.4.1
   Cytosine + H2O + H+ => Ammonium + Uracil  (cytosol)
   Genes: Z0433

61. cytidylate kinase (CMP), EC 2.7.4.14, 2.7.4.25
   ATP + CMP <=> ADP + CDP  (cytosol)
   Genes: Z1256

62. nucleoside-diphosphate kinase (ATP:CDP), EC 2.7.4.6
   ATP + CDP <=> ADP + CTP  (cytosol)
   Genes: Z3781 or Z0591

63. nucleoside-triphosphatase (CTP), EC 3.6.1.15, 3.6.1.5
   CTP + H2O => CDP + H+ + Phosphate  (cytosol)
   Genes: Z5767

64. ribonucleoside-diphosphate reductase (CDP), EC 1.17.4.1
   CDP + Reduced thioredoxin => dCDP + H2O + Oxidized thioredoxin  (cytosol)
   Genes: ((Z3489 and Z3491) and Z5291) or ((Z3489 and Z3491) and Z3867)

65. cytidylate kinase (dCMP), EC 2.7.4.13, 2.7.4.14, 2.7.4.25
   ATP + dCMP <=> ADP + dCDP  (cytosol)
   Genes: Z1256

66. nucleoside-diphosphate kinase (ATP:dCDP), EC 2.7.4.6
   ATP + dCDP <=> ADP + dCTP  (cytosol)
   Genes: Z0591 or Z3781

67. dCTP deaminase, EC 3.5.4.13
   dCTP + H2O + H+ => dUTP + Ammonium  (cytosol)
   Genes: Z3233

68. dUTP diphosphatase, EC 3.6.1.-, 3.6.1.23, 3.6.1.9
   dUTP + H2O => dUMP + H+ + Diphosphate  (cytosol)
   Genes: Z5064 or Z3509

69. 5'-nucleotidase (dUMP), EC 3.1.3.5, 3.1.3.89
   dUMP + H2O => Deoxyuridine + Phosphate  (cytosol)
   Genes: Z3552 or Z4052 or Z5975

70. deoxyuridine kinase (ATP:Deoxyuridine), EC 2.7.1.145, 2.7.1.21
   ATP + Deoxyuridine => ADP + dUMP + H+  (cytosol)
   Genes: Z2015

71. thymidylate synthase, EC 2.1.1.45
   dUMP + 5,10-Methylenetetrahydrofolate => 7,8-Dihydrofolate + dTMP  (cytosol)
   Genes: Z4144

72. dTMP kinase, EC 2.7.4.12, 2.7.4.13, 2.7.4.9
   ATP + dTMP <=> ADP + dTDP  (cytosol)
   Genes: Z1737

73. nucleoside-diphosphate kinase (ATP:dTDP), EC 2.7.4.6
   ATP + dTDP <=> ADP + dTTP  (cytosol)
   Genes: Z0591 or Z3781

74. Nucleoside triphosphate pyrophosphorylase (dttp), EC 3.6.1.19, 3.6.1.9
   dTTP + H2O => dTMP + H+ + Diphosphate  (cytosol)
   Genes: Z4096 or Z3509

75. 5'-nucleotidase (dTMP), EC 3.1.3.35, 3.1.3.5, 3.1.3.89
   dTMP + H2O => Phosphate + Thymidine  (cytosol)
   Genes: Z3552 or Z4052 or Z5975

76. thymidine kinase (ATP:thymidine), EC 2.7.1.145, 2.7.1.21
   ATP + Thymidine => ADP + dTMP + H+  (cytosol)
   Genes: Z2015

77. uridylate kinase dUMP, EC 2.7.4.13, 2.7.4.4, 2.7.4.9
   ATP + dUMP <=> ADP + dUDP  (cytosol)
   Genes: Z0182

78. nucleoside-diphosphate kinase (ATP:dUDP), EC 2.7.4.6
   ATP + dUDP <=> ADP + dUTP  (cytosol)
   Genes: Z3781 or Z0591

79. Nucleoside triphosphate pyrophosphorylase (dctp), EC 3.6.1.12, 3.6.1.65, 3.6.1.9
   dCTP + H2O => dCMP + H+ + Diphosphate  (cytosol)
   Genes: Z4096 or Z3509 or Z2791

80. 5'-nucleotidase (dCMP), EC 3.1.3.5, 3.1.3.89
   dCMP + H2O => Deoxycytidine + Phosphate  (cytosol)
   Genes: Z4052 or Z3552

81. deoxycytidine deaminase, EC 3.5.4.5
   Deoxycytidine + H2O + H+ => Deoxyuridine + Ammonium  (cytosol)
   Genes: Z3398

82. ribonucleoside-diphosphate reductase (CDP) (glutaredoxin)
   CDP + glutaredoxin (reduced) => dCDP + glutaredoxin (oxidized) + H2O  (cytosol)
   Genes: (Z1076 and (Z3977 and Z3978)) or (Z5037 and (Z3977 and Z3978)) or (Z2676 and (Z3977 and Z3978)) or (Z1701 and (Z3977 and Z3978))

83. Nucleoside triphosphate pyrophosphorylase (ctp), EC 3.6.1.65, 3.6.1.8, 3.6.1.9
   CTP + H2O => CMP + H+ + Diphosphate  (cytosol)
   Genes: Z2791 or Z4096

84. ribonucleoside-triphosphate reductase (CTP) (flavodoxin)
   CTP + 2 Flavodoxin reduced + 2 H+ => dCTP + 2 flavodoxin semi oxidized + H2O  (cytosol)
   Genes: (Z0832 and Z5469 and Z5848 and Z5847) or (Z4233 and Z5469 and Z5848 and Z5847) or (Z0832 and Z5848) or (Z4233 and Z5848)

85. Gp4G hydrolase
   P1,P4-Bis(5'-guanosyl) tetraphosphate + H2O => 2 GDP + 2 H+  (cytosol)
   Genes: Z0058

86. GTP amine hydrolysis (spontaneous)
   GTP + H2O + H+ => Ammonium + XTP  (cytosol)
   Genes: none (spontaneous)

87. nucleoside-triphosphatase (XTP), EC 3.6.1
   H2O + XTP => H+ + Phosphate + XDP  (cytosol)
   Genes: Z5996

88. Nucleoside triphosphate pyrophosphorylase (xtp), EC 3.6.1.-, 3.6.1.66
   H2O + XTP => H+ + Diphosphate + Xanthosine 5'-phosphate  (cytosol)
   Genes: Z4299

89. guanylate cyclase, EC 4.6.1.1, 4.6.1.2
   GTP => 3',5'-Cyclic GMP + Diphosphate  (cytosol)

90. 3',5'-cyclic-nucleotide phosphodiesterase, EC 3.1.4.17, 3.1.4.35
   3',5'-Cyclic GMP + H2O => GMP + H+  (cytosol)
   Genes: Z2221m

91. nucleoside-diphosphate kinase (ATP:GDP), EC 2.7.4.6
   ATP + GDP <=> ADP + GTP  (cytosol)
   Genes: Z0591 or Z3781

92. nucleoside-diphosphate kinase (ATP:UDP), EC 2.7.4.6
   ATP + UDP <=> ADP + UTP  (cytosol)
   Genes: Z0591 or Z3781

93. Nucleoside triphosphate pyrophosphorylase (utp), EC 3.6.1.8, 3.6.1.9
   H2O + UTP => H+ + Diphosphate + UMP  (cytosol)
   Genes: Z4096

94. ribonucleoside-triphosphate reductase (UTP) (flavodoxin)
   2 Flavodoxin reduced + 2 H+ + UTP => dUTP + 2 flavodoxin semi oxidized + H2O  (cytosol)
   Genes: (Z0832 and Z5469 and Z5848 and Z5847) or (Z4233 and Z5469 and Z5848 and Z5847) or (Z0832 and Z5848) or (Z4233 and Z5848)

95. nicotinate-nucleotide adenylyltransferase, EC 2.7.7.1, 2.7.7.18
   ATP + H+ + Nicotinate D-ribonucleotide <=> Deamino-NAD+ + Diphosphate  (cytosol)
   Genes: Z0786

96. 5'-nucleotidase (XMP), EC 3.1.3.5
   H2O + Xanthosine 5'-phosphate => Phosphate + Xanthosine  (periplasm)
   Genes: Z0599 or Z5654

97. 5'-nucleotidase (IMP), EC 3.1.3.5, 3.1.3.99
   H2O + IMP => Inosine + Phosphate  (periplasm)
   Genes: Z0599 or Z5654

98. 5'-nucleotidase (dIMP) (periplasm)
   dIMP + H2O => Deoxyinosine + Phosphate  (periplasm)
   Genes: Z0599 or Z5654

99. 5'-nucleotidase (dUMP), EC 3.1.3.5, 3.1.3.89
   dUMP + H2O => Deoxyuridine + Phosphate  (periplasm)
   Genes: Z0599 or Z5654

100. 5'-nucleotidase (UMP), EC 3.1.3.5
   H2O + UMP => Phosphate + Uridine  (periplasm)
   Genes: Z0599 or Z5654

101. 5'-nucleotidase (dCMP), EC 3.1.3.5, 3.1.3.89
   dCMP + H2O => Deoxycytidine + Phosphate  (periplasm)
   Genes: Z0599 or Z5654

102. 5'-nucleotidase (CMP), EC 3.1.3.5, 3.1.3.91
   CMP + H2O => Cytidine + Phosphate  (cytosol)
   Genes: Z4052

103. cytidine deaminase, EC 3.5.4.5
   Cytidine + H2O + H+ => Ammonium + Uridine  (cytosol)
   Genes: Z3398

104. cytidine kinase (GTP), EC 2.7.1.213, 2.7.1.48
   Cytidine + GTP => CMP + GDP + H+  (cytosol)
   Genes: Z3234

105. 5'-nucleotidase (CMP), EC 3.1.3.5, 3.1.3.91
   CMP + H2O => Cytidine + Phosphate  (periplasm)
   Genes: Z0599 or Z5654

106. 5'-nucleotidase (dTMP), EC 3.1.3.35, 3.1.3.5, 3.1.3.89
   dTMP + H2O => Phosphate + Thymidine  (periplasm)
   Genes: Z0599 or Z5654

107. 5'-nucleotidase (dAMP), EC 3.1.3.5, 3.1.3.89
   dAMP + H2O => Deoxyadenosine + Phosphate  (periplasm)
   Genes: Z0599 or Z5654

108. 5'-nucleotidase (AMP), EC 3.1.3.5
   AMP + H2O => Adenosine + Phosphate  (cytosol)
   Genes: Z4052

109. Adenosine deaminase, EC 3.5.4.4
   Adenosine + H2O + H+ => Inosine + Ammonium  (cytosol)
   Genes: Z2628

110. adenosine kinase, EC 2.7.1.20, 2.7.1.74
   Adenosine + ATP => ADP + AMP + H+  (cytosol)
   Genes: Z0591

111. 5'-nucleotidase (AMP), EC 3.1.3.5
   AMP + H2O => Adenosine + Phosphate  (periplasm)
   Genes: Z0599 or Z5654

112. 5'-nucleotidase (dGMP), EC 3.1.3.5, 3.1.3.89
   dGMP + H2O => Deoxyguanosine + Phosphate  (periplasm)
   Genes: Z0599 or Z5654

113. 5'-nucleotidase (GMP), EC 3.1.3.5
   GMP + H2O => Guanosine + Phosphate  (periplasm)
   Genes: Z0599 or Z5654

114. nucleoside-triphosphatase (GTP), EC 3.6.1.15, 3.6.1.5, 3.6.5.1
   GTP + H2O => GDP + H+ + Phosphate  (cytosol)
   Genes: Z5767

115. nucleoside-triphosphatase (GTP) (periplasm), EC 3.6.1.15, 3.6.1.5, 3.6.5.1
   GTP + H2O => GDP + H+ + Phosphate  (periplasm)
   Genes: Z1397

116. Nucleoside triphosphate pyrophosphorylase (gtp), EC 3.6.1.-, 3.6.1.8, 3.6.1.9
   GTP + H2O => GMP + H+ + Diphosphate  (cytosol)
   Genes: Z0109 or Z4096

117. Nucleoside triphosphate pyrophosphorylase (atp), EC 3.6.1.8, 3.6.1.9
   ATP + H2O => AMP + H+ + Diphosphate  (cytosol)
   Genes: Z4096

118. Nucleoside triphosphate tripolyhydrolase
   GTP + H2O => Guanosine + Inorganic triphosphate  (cytosol)
   Genes: Z0171

119. ribonucleoside-diphosphate reductase (ADP), EC 1.17.4.1
   ADP + Reduced thioredoxin => dADP + H2O + Oxidized thioredoxin  (cytosol)
   Genes: ((Z3489 and Z3491) and Z3867) or ((Z3489 and Z3491) and Z5291)

120. deoxyadenylate kinase, EC 2.7.4.11, 2.7.4.13, 2.7.4.3
   ATP + dAMP <=> ADP + dADP  (cytosol)
   Genes: Z0591

121. nucleoside-diphosphate kinase (ATP:dADP), EC 2.7.4.6
   ATP + dADP <=> ADP + dATP  (cytosol)
   Genes: Z0591 or Z3781

122. dATP amine hydrolysis (spontaneous)
   dATP + H2O + H+ => dITP + Ammonium  (cytosol)
   Genes: none (spontaneous)

123. nucleoside-triphosphatase (dITP)
   dITP + H2O => dIDP + H+ + Phosphate  (cytosol)
   Genes: Z5996

124. Nucleoside triphosphate pyrophosphorylase (ditp), EC 3.6.1.-, 3.6.1.66
   dITP + H2O => dIMP + H+ + Diphosphate  (cytosol)
   Genes: Z4299

125. 5'-nucleotidase (dIMP)
   dIMP + H2O => Deoxyinosine + Phosphate  (cytosol)
   Genes: Z3552 or Z4052

126. Nucleoside triphosphate pyrophosphorylase (datp), EC 3.6.1.19, 3.6.1.9
   dATP + H2O => dAMP + H+ + Diphosphate  (cytosol)
   Genes: Z4096 or Z2917

127. 5'-nucleotidase (dAMP), EC 3.1.3.5, 3.1.3.89
   dAMP + H2O => Deoxyadenosine + Phosphate  (cytosol)
   Genes: Z3552 or Z4052

128. Deoxyadenosine deaminase, EC 3.5.4.4
   Deoxyadenosine + H2O + H+ => Deoxyinosine + Ammonium  (cytosol)
   Genes: Z2628

129. ribonucleoside-diphosphate reductase (ADP) (glutaredoxin)
   ADP + glutaredoxin (reduced) => dADP + glutaredoxin (oxidized) + H2O  (cytosol)
   Genes: (Z1701 and (Z3977 and Z3978)) or (Z5037 and (Z3977 and Z3978)) or (Z2676 and (Z3977 and Z3978)) or (Z1076 and (Z3977 and Z3978))

130. ribonucleoside-diphosphate reductase (GDP), EC 1.17.4.1
   GDP + Reduced thioredoxin => dGDP + H2O + Oxidized thioredoxin  (cytosol)
   Genes: ((Z3489 and Z3491) and Z5291) or ((Z3489 and Z3491) and Z3867)

131. deoxyguanylate kinase (dGMP:ATP), EC 2.7.4.12, 2.7.4.13, 2.7.4.8
   ATP + dGMP <=> ADP + dGDP  (cytosol)
   Genes: Z5074

132. nucleoside-diphosphate kinase (ATP:dGDP), EC 2.7.4.6
   ATP + dGDP <=> ADP + dGTP  (cytosol)
   Genes: Z0591 or Z3781

133. Nucleoside triphosphate pyrophosphorylase (dgtp), EC 3.6.1.-, 3.6.1.19, 3.6.1.9
   dGTP + H2O => dGMP + H+ + Diphosphate  (cytosol)
   Genes: Z0109 or Z4096

134. 5'-nucleotidase (dGMP), EC 3.1.3.5, 3.1.3.89
   dGMP + H2O => Deoxyguanosine + Phosphate  (cytosol)
   Genes: Z3552 or Z4052

135. Nucleoside triphosphate tripolyhydrolase, EC 3.1.5.1
   dGTP + H2O => Deoxyguanosine + Inorganic triphosphate  (cytosol)
   Genes: Z0171

136. ribonucleoside-diphosphate reductase (GDP) (glutaredoxin)
   GDP + glutaredoxin (reduced) => dGDP + glutaredoxin (oxidized) + H2O  (cytosol)
   Genes: (Z1076 and (Z3977 and Z3978)) or (Z5037 and (Z3977 and Z3978)) or (Z1701 and (Z3977 and Z3978)) or (Z2676 and (Z3977 and Z3978))

137. ribonucleoside-diphosphate reductase (UDP), EC 1.17.4.1
   Reduced thioredoxin + UDP => dUDP + H2O + Oxidized thioredoxin  (cytosol)
   Genes: ((Z3489 and Z3491) and Z5291) or ((Z3489 and Z3491) and Z3867)

138. ribonucleoside-diphosphate reductase (UDP) (glutaredoxin)
   glutaredoxin (reduced) + UDP => dUDP + glutaredoxin (oxidized) + H2O  (cytosol)
   Genes: (Z1076 and (Z3977 and Z3978)) or (Z1701 and (Z3977 and Z3978)) or (Z5037 and (Z3977 and Z3978)) or (Z2676 and (Z3977 and Z3978))

139. ribonucleoside-triphosphate reductase (ATP) (flavodoxin)
   ATP + 2 Flavodoxin reduced + 2 H+ => dATP + 2 flavodoxin semi oxidized + H2O  (cytosol)
   Genes: (Z0832 and Z5469 and Z5848 and Z5847) or (Z4233 and Z5469 and Z5848 and Z5847) or (Z0832 and Z5848) or (Z4233 and Z5848)

140. ribonucleoside-triphosphate reductase (GTP) (flavodoxin)
   2 Flavodoxin reduced + GTP + 2 H+ => dGTP + 2 flavodoxin semi oxidized + H2O  (cytosol)
   Genes: (Z0832 and Z5469 and Z5848 and Z5847) or (Z4233 and Z5469 and Z5848 and Z5847) or (Z0832 and Z5848) or (Z4233 and Z5848)

141. diguanylate cyclase
   2 GTP => cdigmp + 2 Diphosphate  (cytosol)
   Genes: Z2190 or Z2191

Genes: Z5824, Z1508, Z2628, Z5155, Z0591, Z5322, Z4751, Z4391, Z0586, Z3139, Z0058, Z4228, Z0433, Z3398, Z3234, Z1256, Z3233, Z5074, Z1737, Z3402, Z3401, Z2015, Z5984, Z5986, Z5064, Z3509, Z0596, Z4222, Z0299, Z0136, Z4205, Z4206, Z4207, Z0035, Z1507, Z2158, Z3781, Z0786, Z3552, Z4052, Z5975, Z0599, Z5654, Z5767, Z5996, Z1397, Z0109, Z4096, Z4299, Z2791, Z2917, Z0171, Z2221m, Z1509, Z5353, Z1511, Z1506, Z3489, Z3491, Z3867, Z5291, Z1701, Z3977, Z3978, Z5037, Z2676, Z1076, Z0832, Z5469, Z5848, Z5847, Z4233, Z4144, Z0182, Z3761, Z1510, xapA, Z2190, Z2191